Pathway: Biosynthesis of cofactors - Streptomyces rochei (part 2 of 2)
KEGG pathway srj01240
Organism: Streptomyces rochei (Prokaryotes > Bacteria > Actinomycetota > Streptomyces)
Projected from a reference pathway through KEGG orthologs, so not all of it need apply to this organism.

Riboflavin biosynthesis, plants and bacteria, GTP => riboflavin/FMN/FAD (module M00125, partly present):
(1) GTP => 2,5-Diamino-6-(5-phospho-D-ribosylamino)pyrimidin-4(3H)-one. GTP + 4 H2O <=> Formate + 2,5-Diamino-6-(5-phospho-D-ribosylamino)pyrimidin-4(3H)-one + 2 Orthophosphate (R00425, EC 3.5.4.25). Catalysed by 3,4-dihydroxy 2-butanone 4-phosphate synthase / GTP cyclohydrolase II: SRO_6038.
(2) 2,5-Diamino-6-(5-phospho-D-ribosylamino)pyrimidin-4(3H)-one => 5-Amino-6-(5'-phosphoribosylamino)uracil. Reaction R03459. No gene is listed for this step.
(3) 5-Amino-6-(5'-phosphoribosylamino)uracil => 5-Amino-6-(5'-phospho-D-ribitylamino)uracil. Reaction R03458. No gene is listed for this step.
(4) 5-Amino-6-(5'-phospho-D-ribitylamino)uracil => 5-Amino-6-(1-D-ribitylamino)uracil. Reaction R07280. No gene is listed for this step.
(5) New starting compound: D-Ribulose 5-phosphate => L-3,4-Dihydroxybutan-2-one 4-phosphate. D-Ribulose 5-phosphate <=> L-3,4-Dihydroxybutan-2-one 4-phosphate + Formate (R07281, EC 4.1.99.12). Catalysed by 3,4-dihydroxy 2-butanone 4-phosphate synthase / GTP cyclohydrolase II: SRO_6038.
(6) 5-Amino-6-(1-D-ribitylamino)uracil + L-3,4-Dihydroxybutan-2-one 4-phosphate => 6,7-Dimethyl-8-(D-ribityl)lumazine. 5-Amino-6-(1-D-ribitylamino)uracil + L-3,4-Dihydroxybutan-2-one 4-phosphate <=> 6,7-Dimethyl-8-(D-ribityl)lumazine + 2 H2O + Orthophosphate (R04457, EC 2.5.1.78). Catalysed by 6,7-dimethyl-8-ribityllumazine synthase: SRO_6039.
(7) 6,7-Dimethyl-8-(D-ribityl)lumazine => Riboflavin. 2 6,7-Dimethyl-8-(D-ribityl)lumazine <=> Riboflavin + 5-Amino-6-(1-D-ribitylamino)uracil (R00066, EC 2.5.1.9). Catalysed by riboflavin synthase: SRO_6036.
(8) Riboflavin => FMN. ATP + Riboflavin <=> ADP + FMN (R00549, EC 2.7.1.26). Catalysed by riboflavin kinase / FMN adenylyltransferase: SRO_2132.
(9) FMN => FAD. ATP + FMN <=> Diphosphate + FAD (R00161, EC 2.7.7.2). Catalysed by riboflavin kinase / FMN adenylyltransferase: SRO_2132.

De novo pyrimidine biosynthesis, glutamine (+ PRPP) => UMP (module M00051, partly present):
(1) L-Glutamine => Carbamoyl phosphate. 2 ATP + L-Glutamine + HCO3- + H2O <=> 2 ADP + Orthophosphate + L-Glutamate + Carbamoyl phosphate (R00575, EC 6.3.5.5). Catalysed by carbamoyl-phosphate synthase large subunit: SRO_5993; carbamoyl-phosphate synthase small subunit: SRO_5992.
(2) Carbamoyl phosphate => N-Carbamoyl-L-aspartate. Carbamoyl phosphate + L-Aspartate <=> Orthophosphate + N-Carbamoyl-L-aspartate (R01397, EC 2.1.3.2). Catalysed by aspartate carbamoyltransferase catalytic subunit: SRO_5989.
(3) N-Carbamoyl-L-aspartate => (S)-Dihydroorotate. (S)-Dihydroorotate + H2O <=> N-Carbamoyl-L-aspartate (R01993, EC 3.5.2.3). Catalysed by dihydroorotase: SRO_5990.
(4) (S)-Dihydroorotate => Orotate. (S)-Dihydroorotate + Quinone <=> Orotate + Hydroquinone (R01868, EC 1.3.5.2). Catalysed by dihydroorotate dehydrogenase: SRO_5994.
(5) Orotate + 5-Phospho-alpha-D-ribose 1-diphosphate => Orotidine 5'-phosphate. Orotidine 5'-phosphate + Diphosphate <=> Orotate + 5-Phospho-alpha-D-ribose 1-diphosphate (R01870, EC 2.4.2.10). Catalysed by orotate phosphoribosyltransferase: SRO_3478.
(6) Orotidine 5'-phosphate => UMP. Orotidine 5'-phosphate <=> UMP + CO2 (R00965, EC 4.1.1.23). Catalysed by orotidine-5'-phosphate decarboxylase: SRO_5995.

Thiamine biosynthesis, prokaryotes, AIR (+ DXP/glycine) => TMP/TPP (module M00895, partly present):
(1) Sulfur-carrier protein => Adenylyl-[sulfur-carrier protein]. Reaction R07459. No gene is listed for this step.
(2) Adenylyl-[sulfur-carrier protein] => Thiocarboxy-[sulfur-carrier protein]. Reaction R07461. No gene is listed for this step.
(3) New starting compound: Glycine => Iminoglycine. Glycine + Oxygen <=> Iminoglycine + Hydrogen peroxide (R07463, EC 1.4.3.19). Catalysed by glycine oxidase: SRO_5351.
(4) 1-Deoxy-D-xylulose 5-phosphate + Iminoglycine + Thiocarboxy-[sulfur-carrier protein] => 2-[(2R,5Z)-2-Carboxy-4-methylthiazol-5(2H)-ylidene]ethyl phosphate. 1-Deoxy-D-xylulose 5-phosphate + Iminoglycine + Thiocarboxy-[sulfur-carrier protein] <=> 2-[(2R,5Z)-2-Carboxy-4-methylthiazol-5(2H)-ylidene]ethyl phosphate + Sulfur-carrier protein + 2 H2O (R10247, EC 2.8.1.10). Catalysed by thiazole synthase: SRO_5349.
(5) 2-[(2R,5Z)-2-Carboxy-4-methylthiazol-5(2H)-ylidene]ethyl phosphate => 2-(2-Carboxy-4-methylthiazol-5-yl)ethyl phosphate. Reaction R09977. No gene is listed for this step.
(6) New starting compound: Aminoimidazole ribotide => 4-Amino-2-methyl-5-(phosphooxymethyl)pyrimidine. Aminoimidazole ribotide + S-Adenosyl-L-methionine <=> 4-Amino-2-methyl-5-(phosphooxymethyl)pyrimidine + 5'-Deoxyadenosine + L-Methionine + Formate + CO (R03472, EC 4.1.99.17). Catalysed by phosphomethylpyrimidine synthase: SRO_3728.
(7) 4-Amino-2-methyl-5-(phosphooxymethyl)pyrimidine => 4-Amino-5-hydroxymethyl-2-methylpyrimidine diphosphate. ATP + 4-Amino-2-methyl-5-(phosphooxymethyl)pyrimidine <=> ADP + 4-Amino-5-hydroxymethyl-2-methylpyrimidine diphosphate (R04509, EC 2.7.4.7). Catalysed by hydroxymethylpyrimidine/phosphomethylpyrimidine kinase: SRO_2259.
(8) 4-Amino-5-hydroxymethyl-2-methylpyrimidine diphosphate + 2-(2-Carboxy-4-methylthiazol-5-yl)ethyl phosphate => Thiamin monophosphate. 4-Amino-5-hydroxymethyl-2-methylpyrimidine diphosphate + 2-(2-Carboxy-4-methylthiazol-5-yl)ethyl phosphate <=> Thiamin monophosphate + Diphosphate + CO2 (R10712, EC 2.5.1.3). Catalysed by thiamine-phosphate pyrophosphorylase: SRO_5355.
(9) Thiamin monophosphate => Thiamin diphosphate. ATP + Thiamin monophosphate <=> ADP + Thiamin diphosphate (R00617, EC 2.7.4.16). Catalysed by thiamine-monophosphate kinase: SRO_2260.

NAD biosynthesis, tryptophan => quinolinate => NAD (module M00912, partly present):
(1) L-Tryptophan => L-Formylkynurenine. L-Tryptophan + Oxygen <=> L-Formylkynurenine (R00678, EC 1.13.11.11). Catalysed by tryptophan 2,3-dioxygenase: SRO_0338, SRO_3474.
(2) L-Formylkynurenine => L-Kynurenine. Reaction R01959. No gene is listed for this step.
(3) L-Kynurenine => 3-Hydroxy-L-kynurenine. Reaction R01960. No gene is listed for this step.
(4) 3-Hydroxy-L-kynurenine => 3-Hydroxyanthranilate. 3-Hydroxy-L-kynurenine + H2O <=> 3-Hydroxyanthranilate + L-Alanine (R02668, EC 3.7.1.3). Catalysed by kynureninase: SRO_3473.
(5) 3-Hydroxyanthranilate => 2-Amino-3-carboxymuconate semialdehyde. Reaction R02665. No gene is listed for this step.
(6) 2-Amino-3-carboxymuconate semialdehyde => Quinolinate. Quinolinate + H2O <=> 2-Amino-3-carboxymuconate semialdehyde (R04293). Non-enzymatic.
(7) Quinolinate => Nicotinate D-ribonucleotide. Reaction R03348 (SRO_3311), as in step 3 of module M00115.
(8) Nicotinate D-ribonucleotide => Deamino-NAD+. Reaction R03005 (SRO_4878), as in step 4 of module M00115.
(9) Deamino-NAD+ => NAD+. Reaction R00257 (SRO_3442), as in step 5 of module M00115.

Molybdenum cofactor biosynthesis, GTP => molybdenum cofactor (module M00880, partly present):
(1) GTP => (8S)-3',8-Cyclo-7,8-dihydroguanosine 5'-triphosphate. GTP + S-Adenosyl-L-methionine + Reduced acceptor <=> (8S)-3',8-Cyclo-7,8-dihydroguanosine 5'-triphosphate + 5'-Deoxyadenosine + L-Methionine + Acceptor (R09394, EC 4.1.99.22). Catalysed by GTP 3',8-cyclase: SRO_5643.
(2) (8S)-3',8-Cyclo-7,8-dihydroguanosine 5'-triphosphate => Precursor Z. (8S)-3',8-Cyclo-7,8-dihydroguanosine 5'-triphosphate + H2O <=> Precursor Z + Diphosphate (R11372, EC 4.6.1.17). Catalysed by cyclic pyranopterin monophosphate synthase: SRO_4295.
(3) Precursor Z => Molybdopterin. Precursor Z + 2 Thiocarboxy-[sulfur-carrier protein] <=> Molybdopterin + 2 Sulfur-carrier protein (R09395, EC 2.8.1.12). Catalysed by molybdopterin synthase catalytic subunit: SRO_2608.
(4) Molybdopterin => Adenylated molybdopterin. Reaction R09726. No gene is listed for this step.
(5) Adenylated molybdopterin => Molybdoenzyme molybdenum cofactor. Adenylated molybdopterin + Molybdate <=> Molybdoenzyme molybdenum cofactor + AMP + H2O (R09735, EC 2.10.1.1). Catalysed by molybdopterin molybdotransferase: SRO_3607, SRO_4294.

C1-unit interconversion, prokaryotes (module M00140, partly present):
(1) Tetrahydrofolate => 5,10-Methylenetetrahydrofolate. 5,10-Methylenetetrahydrofolate + Glycine + H2O <=> Tetrahydrofolate + L-Serine (R00945, EC 2.1.2.1). Catalysed by glycine hydroxymethyltransferase: SRO_2367, SRO_2473, SRO_2913.
(2) 5,10-Methylenetetrahydrofolate <=> 5,10-Methenyltetrahydrofolate. 5,10-Methylenetetrahydrofolate + NADP+ <=> 5,10-Methenyltetrahydrofolate + NADPH (R01220, EC 1.5.1.5). Catalysed by methylenetetrahydrofolate dehydrogenase (NADP+) / methenyltetrahydrofolate cyclohydrolase: SRO_0667, SRO_2931.
(3) 5,10-Methenyltetrahydrofolate <=> 10-Formyltetrahydrofolate. 5,10-Methenyltetrahydrofolate + H2O <=> 10-Formyltetrahydrofolate + H+ (R01655, EC 3.5.4.9). Catalysed by methylenetetrahydrofolate dehydrogenase (NADP+) / methenyltetrahydrofolate cyclohydrolase: SRO_0667, SRO_2931.
(4) 10-Formyltetrahydrofolate => Tetrahydrofolate. Reaction R00943. No gene is listed for this step.

Further reactions:
* Malonyl-[acp] methyl ester => 3-Ketoglutaryl-[acp] methyl ester. Malonyl-[acp] methyl ester + Malonyl-[acyl-carrier protein] <=> 3-Ketoglutaryl-[acp] methyl ester + CO2 + Acyl-carrier protein (R10115, EC 2.3.1.179). Catalysed by 3-oxoacyl-[acyl-carrier-protein] synthase II: SRO_1006, SRO_1123, SRO_2085, SRO_5053.
* 3-Ketoglutaryl-[acp] methyl ester => 3-Hydroxyglutaryl-[acp] methyl ester. 3-Ketoglutaryl-[acp] methyl ester + NADPH + H+ <=> 3-Hydroxyglutaryl-[acp] methyl ester + NADP+ (R10116, EC 1.1.1.100). Catalysed by 3-oxoacyl-[acyl-carrier protein] reductase: SRO_0273, SRO_0557, SRO_1807, SRO_3813, SRO_5447, SRO_5633, SRO_5653, SRO_6142.
* Glutaryl-[acp] methyl ester => 3-Ketopimeloyl-[acp] methyl ester. Glutaryl-[acp] methyl ester + Malonyl-[acyl-carrier protein] <=> 3-Ketopimeloyl-[acp] methyl ester + CO2 + Acyl-carrier protein (R10119, EC 2.3.1.179). Catalysed by 3-oxoacyl-[acyl-carrier-protein] synthase II: SRO_1006, SRO_1123, SRO_2085, SRO_5053.
* 3-Ketopimeloyl-[acp] methyl ester => 3-Hydroxypimeloyl-[acp] methyl ester. 3-Ketopimeloyl-[acp] methyl ester + NADPH + H+ <=> 3-Hydroxypimeloyl-[acp] methyl ester + NADP+ (R10120, EC 1.1.1.100). Catalysed by 3-oxoacyl-[acyl-carrier protein] reductase: SRO_0273, SRO_0557, SRO_1807, SRO_3813, SRO_5447, SRO_5633, SRO_5653, SRO_6142.
* 1,4-Dihydroxy-2-naphthoate + all-trans-Polyprenyl diphosphate => Demethylmenaquinol. all-trans-Polyprenyl diphosphate + 1,4-Dihydroxy-2-naphthoate <=> Demethylmenaquinol + Diphosphate + CO2 (R10757, EC 2.5.1.74). Catalysed by 1,4-dihydroxy-2-naphthoate polyprenyltransferase: SRO_0483, SRO_0830.
* Demethylmenaquinol => Menaquinol. Demethylmenaquinol + S-Adenosyl-L-methionine <=> Menaquinol + S-Adenosyl-L-homocysteine (R09736, EC 2.1.1.163). Catalysed by demethylmenaquinone methyltransferase / 2-methoxy-6-polyprenyl-1,4-benzoquinol methylase: SRO_3154.
* 4-Hydroxybenzoate + all-trans-Polyprenyl diphosphate => 4-Hydroxy-3-polyprenylbenzoate. all-trans-Polyprenyl diphosphate + 4-Hydroxybenzoate <=> 4-Hydroxy-3-polyprenylbenzoate + Diphosphate (R05000, EC 2.5.1.39). Catalysed by 4-hydroxybenzoate polyprenyltransferase: SRO_3183.
* 4-Hydroxy-3-polyprenylbenzoate => 2-Polyprenylphenol. 2-Polyprenylphenol + CO2 <=> 4-Hydroxy-3-polyprenylbenzoate (R04985, EC 4.1.1.98). Catalysed by 4-hydroxy-3-polyprenylbenzoate decarboxylase: SRO_3184; flavin prenyltransferase: SRO_0239, SRO_3182.
* 2-Methoxy-6-all-trans-polyprenyl-1,4-benzoquinol => 5-Methoxy-2-methyl-3-(all-trans-polyprenyl)benzene-1,4-diol. S-Adenosyl-L-methionine + 2-Methoxy-6-all-trans-polyprenyl-1,4-benzoquinol <=> S-Adenosyl-L-homocysteine + 5-Methoxy-2-methyl-3-(all-trans-polyprenyl)benzene-1,4-diol (R09737, EC 2.1.1.201). Catalysed by demethylmenaquinone methyltransferase / 2-methoxy-6-polyprenyl-1,4-benzoquinol methylase: SRO_3154.
* D-Fructose 6-phosphate => D-Mannose 6-phosphate. D-Mannose 6-phosphate <=> D-Fructose 6-phosphate (R00772, EC 5.3.1.8). Catalysed by mannose-6-phosphate isomerase: SRO_4465.
* D-Mannose 1-phosphate => GDP-mannose. GTP + D-Mannose 1-phosphate <=> Diphosphate + GDP-mannose (R00885, EC 2.7.7.13). Catalysed by mannose-1-phosphate guanylyltransferase: SRO_4450.
* 7,8-Dihydroneopterin => 6-(Hydroxymethyl)-7,8-dihydropterin. 7,8-Dihydroneopterin <=> Glycolaldehyde + 6-(Hydroxymethyl)-7,8-dihydropterin (R03504, EC 4.1.2.25). Catalysed by 7,8-dihydroneopterin aldolase/epimerase/oxygenase: SRO_3325.
* 6-(Hydroxymethyl)-7,8-dihydropterin => Dihydropteroate. 6-(Hydroxymethyl)-7,8-dihydropterin + 4-Aminobenzoate <=> Dihydropteroate + H2O (R03066, EC 2.5.1.15). Catalysed by dihydropteroate synthase: SRO_2675, SRO_3323.
* 6-Hydroxymethyl-7,8-dihydropterin diphosphate => Dihydropteroate. 6-Hydroxymethyl-7,8-dihydropterin diphosphate + 4-Aminobenzoate <=> Diphosphate + Dihydropteroate (R03067, EC 2.5.1.15). Catalysed by dihydropteroate synthase: SRO_2675, SRO_3323.
* Dihydropteroate => Dihydrofolate. ATP + Dihydropteroate + L-Glutamate <=> ADP + Orthophosphate + Dihydrofolate (R02237, EC 6.3.2.12, 6.3.2.17). Catalysed by dihydrofolate synthase / folylpolyglutamate synthase: SRO_4845.
* D-Glucose 1-phosphate => UDP-glucose. UTP + D-Glucose 1-phosphate <=> Diphosphate + UDP-glucose (R00289, EC 2.7.7.9). Catalysed by UTP--glucose-1-phosphate uridylyltransferase: SRO_4293, SRO_4868.
* UDP-glucose => UDP-glucuronate. UDP-glucose + H2O + 2 NAD+ <=> UDP-glucuronate + 2 NADH + 2 H+ (R00286, EC 1.1.1.22). Catalysed by UDPglucose 6-dehydrogenase: SRO_4438.
* 2-Oxo-3-hydroxy-4-phosphobutanoate <=> O-Phospho-4-hydroxy-L-threonine. O-Phospho-4-hydroxy-L-threonine + 2-Oxoglutarate <=> 2-Oxo-3-hydroxy-4-phosphobutanoate + L-Glutamate (R05085, EC 2.6.1.52). Catalysed by phosphoserine aminotransferase: SRO_4125.
* Pyridoxine phosphate => Pyridoxal phosphate. Pyridoxine phosphate + Oxygen <=> Hydrogen peroxide + Pyridoxal phosphate (R00278, EC 1.4.3.5). Catalysed by pyridoxamine 5'-phosphate oxidase: SRO_4141, SRO_4184.
* (2S)-2-Phospholactate => (2S)-Lactyl-2-diphospho-5'-guanosine. (2S)-2-Phospholactate + GTP <=> (2S)-Lactyl-2-diphospho-5'-guanosine + Diphosphate (R09397, EC 2.7.7.68). Catalysed by 2-phospho-L-lactate/phosphoenolpyruvate guanylyltransferase: SRO_2266.
* (2S)-Lactyl-2-diphospho-5'-guanosine + 7,8-Didemethyl-8-hydroxy-5-deazariboflavin => Coenzyme F420-0. 7,8-Didemethyl-8-hydroxy-5-deazariboflavin + (2S)-Lactyl-2-diphospho-5'-guanosine <=> Coenzyme F420-0 + GMP (R09398, EC 2.7.8.28). Catalysed by LPPG:FO 2-phospho-L-lactate transferase: SRO_4453.
* D-Glyceraldehyde 3-phosphate => (5-Formylfuran-3-yl)methyl phosphate. (5-Formylfuran-3-yl)methyl phosphate + Orthophosphate + 2 H2O <=> 2 D-Glyceraldehyde 3-phosphate (R10935, EC 4.2.3.153). Catalysed by (5-formylfuran-3-yl)methyl phosphate synthase: SRO_7133.
* (2R)-O-Phospho-3-sulfolactate => (2R)-3-Sulfolactate. (2R)-O-Phospho-3-sulfolactate + H2O <=> (2R)-3-Sulfolactate + Orthophosphate (R05789, EC 3.1.3.71). Catalysed by 2-phosphosulfolactate phosphatase: SRO_0611.
* 3-Aminopropanal => beta-Alanine. 3-Aminopropanal + NAD+ + H2O <=> beta-Alanine + NADH + H+ (R00904, EC 1.2.1.3). Catalysed by aldehyde dehydrogenase (NAD+): SRO_2848, SRO_3341, SRO_5126, SRO_5762.
* 8-Amino-7-(carboxyamino)nonanoate => Dethiobiotin. 8-Amino-7-(carboxyamino)nonanoate + ATP <=> Dethiobiotin + ADP + Orthophosphate (R12934, EC 6.3.3.3). Catalysed by dethiobiotin synthetase: SRO_6219.
* L-Glutamate => gamma-L-Glutamyl-L-cysteine. ATP + L-Glutamate + L-Cysteine <=> ADP + Orthophosphate + gamma-L-Glutamyl-L-cysteine (R00894, EC 6.3.2.2). Catalysed by glutamate---cysteine ligase: SRO_0885.
* D-Ribose 5-phosphate + D-Glyceraldehyde 3-phosphate + L-Glutamine => Pyridoxal phosphate. D-Ribose 5-phosphate + D-Glyceraldehyde 3-phosphate + L-Glutamine <=> Pyridoxal phosphate + L-Glutamate + 3 H2O + Orthophosphate (R10089, EC 4.3.3.6). Catalysed by pyridoxal 5'-phosphate synthase pdxS subunit: SRO_5954; pyridoxal 5'-phosphate synthase pdxT subunit: SRO_5955.
* 7,8-Dihydroneopterin 3'-triphosphate => 7,8-Dihydroneopterin. 7,8-Dihydroneopterin 3'-triphosphate + 3 H2O <=> 7,8-Dihydroneopterin + 3 Orthophosphate (R04620, EC 3.1.3.1). Catalysed by alkaline phosphatase D: SRO_5396, SRO_6196.
* Chorismate => 4-Amino-4-deoxychorismate. Chorismate + L-Glutamine <=> 4-Amino-4-deoxychorismate + L-Glutamate (R01716, EC 2.6.1.85). Catalysed by para-aminobenzoate synthetase component II: SRO_3647; para-aminobenzoate synthetase component I: SRO_5931; para-aminobenzoate synthetase: SRO_6337.
* Phylloquinone => Phylloquinol. Phylloquinone + NADH + H+ <=> Phylloquinol + NAD+ (R03816, EC 1.6.5.2). Catalysed by NAD(P)H dehydrogenase (quinone): SRO_1644; NAD(P)H dehydrogenase (quinone): SRO_2242; NAD(P)H dehydrogenase (quinone): SRO_0122, SRO_2158, SRO_3119, SRO_7489.
* Heme => Heme O. Heme + H2O + trans,trans-Farnesyl diphosphate <=> Heme O + Diphosphate (R07411, EC 2.5.1.141). Catalysed by heme o synthase: SRO_5546.
* Heme O => Heme A. Heme O + H2O + 2 Acceptor <=> Heme A + 2 Reduced acceptor (R07412, EC 1.17.99.9). Catalysed by heme a synthase: SRO_5549.
* GTP => 7,8-Dihydroneopterin 3'-triphosphate. GTP + H2O <=> 7,8-Dihydroneopterin 3'-triphosphate + Formate (R00424, EC 3.5.4.16). Catalysed by GTP cyclohydrolase IA: SRO_3328.
* 4-Methyl-5-(2-phosphooxyethyl)thiazole + 4-Amino-5-hydroxymethyl-2-methylpyrimidine diphosphate => Thiamin monophosphate. 4-Amino-5-hydroxymethyl-2-methylpyrimidine diphosphate + 4-Methyl-5-(2-phosphooxyethyl)thiazole <=> Diphosphate + Thiamin monophosphate (R03223, EC 2.5.1.3). Catalysed by thiamine-phosphate pyrophosphorylase: SRO_5355.
* Menaquinone => Menaquinol. Menaquinone + H+ + NADH <=> Menaquinol + NAD+ (R02964, EC 1.6.5.2). Catalysed by NAD(P)H dehydrogenase (quinone): SRO_1644; NAD(P)H dehydrogenase (quinone): SRO_2242; NAD(P)H dehydrogenase (quinone): SRO_0122, SRO_2158, SRO_3119, SRO_7489.
* NAD+ => NADP+. ATP + NAD+ <=> ADP + NADP+ (R00104, EC 2.7.1.23). Catalysed by NAD+ kinase: SRO_5688, SRO_6552.
* Tetrahydrofolate <=> THF-L-glutamate. ATP + Tetrahydrofolate + L-Glutamate <=> ADP + Orthophosphate + THF-L-glutamate (R00942, EC 6.3.2.17). Catalysed by dihydrofolate synthase / folylpolyglutamate synthase: SRO_4845.
* 4-Amino-5-hydroxymethyl-2-methylpyrimidine => 4-Amino-2-methyl-5-(phosphooxymethyl)pyrimidine. ATP + 4-Amino-5-hydroxymethyl-2-methylpyrimidine <=> ADP + 4-Amino-2-methyl-5-(phosphooxymethyl)pyrimidine (R03471, EC 2.7.1.49). Catalysed by hydroxymethylpyrimidine/phosphomethylpyrimidine kinase: SRO_2259.
* Enzyme N6-(dihydrolipoyl)lysine <=> Enzyme N6-(lipoyl)lysine. Enzyme N6-(dihydrolipoyl)lysine + NAD+ <=> Enzyme N6-(lipoyl)lysine + NADH + H+ (R07618, EC 1.8.1.4). Catalysed by dihydrolipoyl dehydrogenase: SRO_1726, SRO_5281.
* L-Methionine => S-Adenosyl-L-methionine. Orthophosphate + Diphosphate + S-Adenosyl-L-methionine <=> ATP + L-Methionine + H2O (R00177, EC 2.5.1.6). Catalysed by S-adenosylmethionine synthetase: SRO_2505, SRO_6000.
* Nicotinamide => Nicotinate. Nicotinamide + H2O <=> Nicotinate + Ammonia (R01268, EC 3.5.1.19). Catalysed by nicotinamidase/pyrazinamidase: SRO_4565.
* Nicotinate => Nicotinate D-ribonucleotide. Nicotinate D-ribonucleotide + Diphosphate + ADP + Orthophosphate <=> Nicotinate + 5-Phospho-alpha-D-ribose 1-diphosphate + ATP + H2O + H+ (R01724, EC 6.3.4.21). Catalysed by nicotinate phosphoribosyltransferase: SRO_4566.
* Cob(I)alamin => Cobamide coenzyme. ATP + Cob(I)alamin <=> Triphosphate + Cobamide coenzyme (R01492, EC 2.5.1.17). Catalysed by cob(I)alamin adenosyltransferase: SRO_2456; cob(I)alamin adenosyltransferase: SRO_5612.
* 3-(4-Hydroxyphenyl)pyruvate => Homogentisate. 3-(4-Hydroxyphenyl)pyruvate + Oxygen <=> Homogentisate + CO2 (R02521, EC 1.13.11.27). Catalysed by 4-hydroxyphenylpyruvate dioxygenase: SRO_4555.
* L-Cysteine => [Enzyme]-S-sulfanylcysteine. [Enzyme]-cysteine + L-Cysteine <=> [Enzyme]-S-sulfanylcysteine + L-Alanine (R07460, EC 2.8.1.7). Catalysed by cysteine desulfurase: SRO_2343, SRO_5306.
* Octanoic acid => [Lipoyl-carrier protein E2]-N6-octanoyl-L-lysine. ATP + Octanoic acid + Lipoyl-carrier protein E2 <=> [Lipoyl-carrier protein E2]-N6-octanoyl-L-lysine + AMP + Diphosphate (R12429, EC 6.3.1.20). Catalysed by lipoate---protein ligase: SRO_1462.
* THF-polyglutamate <=> THF-polyglutamate. ATP + THF-polyglutamate(n) + L-Glutamate <=> ADP + Orthophosphate + THF-polyglutamate(n+1) (R04241, EC 6.3.2.17). Catalysed by dihydrofolate synthase / folylpolyglutamate synthase: SRO_4845.

Other genes on the map:
* SRO_3326: 2-amino-4-hydroxy-6-hydroxymethyldihydropteridine diphosphokinase [K00950; EC 2.7.6.3]

Modules complete in this genome:
* Adenine ribonucleotide biosynthesis, IMP => ADP,ATP (M00049)
* Pyrimidine ribonucleotide biosynthesis, UMP => UDP/UTP,CDP/CTP (M00052)
* NAD biosynthesis, aspartate => quinolinate => NAD (M00115)
* Pantothenate biosynthesis, valine/L-aspartate => pantothenate (M00119)
* Coenzyme A biosynthesis, pantothenate => CoA (M00120)
* Heme biosynthesis, plants and bacteria, glutamate => heme (M00121)
* Cobalamin biosynthesis, cobyrinate a,c-diamide => cobalamin (M00122)
* Biotin biosynthesis, pimeloyl-ACP/CoA => biotin (M00123)
* Siroheme biosynthesis, glutamyl-tRNA => siroheme (M00846)
* Lipoic acid biosynthesis, plants and bacteria, octanoyl-ACP => dihydrolipoyl-E2/H (M00881)
* Heme biosynthesis, bacteria, glutamyl-tRNA => coproporphyrin III => heme (M00926)
* Pyridoxal phosphate biosynthesis, R5P + glyceraldehyde-3P + glutamine => pyridoxal-P (M00916)
* Menaquinone biosynthesis, futalosine pathway (M00930)
